Enterobacter-Hormaechei (paromita98/RECONSTRUCTION-OF-GENOME-SCALE-METABOLIC-MODEL): L-valine degradation I
Organism: Enterobacter hormaechei
21 reactions and 11 genes.

1. L-Leucine:2-oxoglutarate aminotransferase (rxn00806_c0), EC 2.6.1.42
   2-Oxoglutarate + L-Leucine <-> L-Glutamate + 4MOP  (cytosol)
   KEGG R01090; MetaNetX MNXR96229

2. L-Valine:2-oxoglutarate aminotransferase (rxn00903_c0), EC 2.6.1.42
   2-Oxoglutarate + L-Valine <-> L-Glutamate + 3-Methyl-2-oxobutanoate  (cytosol)
   KEGG R01214; MetaNetX MNXR96230

3. L-Isoleucine:2-oxoglutarate aminotransferase (rxn01575_c0), EC 2.6.1.42
   2-Oxoglutarate + L-Isoleucine <-> L-Glutamate + 3MOP  (cytosol)
   KEGG R02199; MetaNetX MNXR96228

4. L-3-Amino-isobutanoate:2-oxoglutarate aminotransferase (rxn02926_c0), EC 2.6.1.22
   2-Oxoglutarate + L-3-Amino-isobutyrate <-> L-Glutamate + 3-Oxo-2-methylpropanoate  (cytosol)
   Genes: NZ_CP035385_1_4484783_4483524

5. 2-Methyl-3-oxopropanoate:NAD+ oxidoreductase (CoA-propanoylating) (rxn00671_c0), EC 1.2.1.27
   NAD + CoA + 3-Oxo-2-methylpropanoate -> CO2 + NADH + Propionyl-CoA  (cytosol)
   Genes: NZ_CP035385_1_1187028_1185559 or NZ_CP035385_1_2208877_2210373 or NZ_CP035385_1_2261572_2263008 or NZ_CP035385_1_3870238_3868739 or NZ_CP035385_1_4301117_4299681 or NZ_CP035385_1_590635_589244
   KEGG R00922; MetaNetX MNXR101662

6. 3-Hydroxy-2-methylpropanoate:NAD+ oxidoreductase (rxn01480_c0), EC 1.1.1.31
   NAD + 3-Hydroxyisobutyrate <-> H+ + NADH + 3-Oxo-2-methylpropanoate  (cytosol)
   KEGG R02047; MetaNetX MNXR100634

7. 3-Oxopropanoate:NAD+ oxidoreductase (decarboxylating, CoA-acetylating) (rxn02424_c0), EC 1.2.1.27
   H2O + NAD + CoA + 3-Oxo-2-methylpropanoate -> H+ + NADH + H2CO3 + Propionyl-CoA  (cytosol)
   Genes: NZ_CP035385_1_1187028_1185559 or NZ_CP035385_1_2208877_2210373 or NZ_CP035385_1_2261572_2263008 or NZ_CP035385_1_3870238_3868739 or NZ_CP035385_1_4301117_4299681 or NZ_CP035385_1_590635_589244

8. (S)-3-methyl-2-oxopentanoate:NAD+ 2-oxidoreductase (CoA-methylbutanoylating) (rxn02269_c0), EC 1.2.1.25
   NAD + CoA + 3MOP -> CO2 + NADH + 2-Methylbutyryl-CoA  (cytosol)
   Genes: NZ_CP035385_1_1326557_1327753
   MetaNetX MNXR102174

9. 3-methyl-2-oxobutanoate:NAD+ oxidoreductase (CoA-mehtylpropanoylating) (rxn00899_c0), EC 1.2.1.25
   NAD + CoA + 3-Methyl-2-oxobutanoate -> CO2 + NADH + Isobutyryl-CoA  (cytosol)
   Genes: NZ_CP035385_1_1326557_1327753
   KEGG R01210; MetaNetX MNXR102173

10. 4-methyl-2-oxopentanoate:NAD+ oxidoreductase (CoA-mehtylpropanoylating) (rxn01207_c0), EC 1.2.1.25
   NAD + CoA + 4MOP -> CO2 + NADH + Isovaleryl-CoA  (cytosol)
   Genes: NZ_CP035385_1_1326557_1327753
   KEGG R01651; MetaNetX MNXR102172

11. (S)-3-Hydroxybutanoyl-CoA hydro-lyase (rxn02167_c0), EC 4.2.1.150
   (S)-3-Hydroxybutyryl-CoA <-> H2O + Crotonyl-CoA  (cytosol)
   KEGG R03026; MetaNetX MNXR97883

12. (3R)-3-Hydroxybutanoyl-CoA hydro-lyase (rxn02168_c0), EC 4.2.1.150
   (R)-3-Hydroxybutanoyl-CoA <-> H2O + Crotonyl-CoA  (cytosol)
   KEGG R03027; MetaNetX MNXR107898

13. rxn03874 (rxn03874_c0), EC 4.2.1.150
   H2O + H+ + Crotonyl-CoA <-> 3-Hydroxybutanoyl-CoA  (cytosol)
   KEGG R05595; MetaNetX MNXR109706

14. rxn02260 (rxn02260_c0), EC 3.1.2.4
   H2O + 3-Hydroxypropanoyl-CoA -> 2 H+ + CoA + Hydracrylic acid  (cytosol)
   Genes: NZ_CP035385_1_2224056_2224805
   KEGG R03157; MetaNetX MNXR107991

15. rxn02261 (rxn02261_c0), EC 3.1.2.4
   H2O + 3-Hydroxypropanoyl-CoA -> 2 H+ + CoA + Hydracrylic acid  (cytosol)
   Genes: NZ_CP035385_1_2224056_2224805
   KEGG R03158; MetaNetX MNXR94900

16. 2-methyl-branched-chain-acyl-CoA:NAD+ 2-oxidoreductase (rxn02267_c0), EC 1.3.8.5, 1.3.1.52
   H+ + NADH + Tiglyl-CoA -> NAD + 2-Methylbutyryl-CoA  (cytosol)

17. 3-Hydroxy-2-methylpropanoyl-CoA hydrolase (rxn02406_c0), EC 3.1.2.4
   H2O + 3-Hydroxyisobutyryl-CoA -> 2 H+ + CoA + 3-Hydroxyisobutyrate  (cytosol)
   Genes: NZ_CP035385_1_2224056_2224805
   KEGG R03352; MetaNetX MNXR108112

18. (S)-3-Hydroxyisobutyryl-CoA hydrolase (rxn03433_c0), EC 3.1.2.4
   H2O + (S)-3-Hydroxyisobutyryl-CoA -> H+ + CoA + 3-Hydroxyisobutyrate  (cytosol)
   Genes: NZ_CP035385_1_2224056_2224805

19. 3-Hydroxy-2-methylpropanoyl-CoA hydrolase (rxn15401_c0), EC 3.1.2.4
   H2O + 3-Hydroxyisobutyryl-CoA -> 2 H+ + CoA + (2R)-3-hydroxy-2-methylpropanoate  (cytosol)
   Genes: NZ_CP035385_1_2224056_2224805

20. 3-Hydroxy-2-methylpropanoate:NAD+ oxidoreductase (rxn15510_c0), EC 1.1.1.35
   NAD + (2R)-3-hydroxy-2-methylpropanoate <-> H+ + NADH + (2S)-2-methyl-3-oxopropanoate  (cytosol)
   Genes: NZ_CP035385_1_3338516_3336381 or NZ_CP035385_1_4609742_4611928

21. (S)-Methylmalonate semialdehyde:NAD+ oxidoreductase (CoA-propanoylating) (rxn15094_c0), EC 1.2.1.27
   NAD + CoA + (2S)-2-methyl-3-oxopropanoate -> CO2 + NADH + Propionyl-CoA  (cytosol)
   Genes: NZ_CP035385_1_1187028_1185559 or NZ_CP035385_1_2208877_2210373 or NZ_CP035385_1_2261572_2263008 or NZ_CP035385_1_3870238_3868739 or NZ_CP035385_1_4301117_4299681 or NZ_CP035385_1_590635_589244